Cardiolipin Biosynthesis CL(i-13:0/i-20:0/i-17:0/i-16:0) (SMP0059718, PW060661)

Organism: Homo sapiens
Category: Disease

Steps:
1. NADH + Dihydroxyacetone phosphate + Hydrogen Ion => NAD + Glycerol 3-phosphate; catalysed by Glycerol-3-phosphate dehydrogenase [NAD(+)], cytoplasmic (GPD1)
2. Isotridecanoyl-CoA + Glycerol 3-phosphate => Coenzyme A + LPA(i-13:0/0:0); catalysed by Glycerol-3-phosphate acyltransferase 1, mitochondrial (GPAM)
3. LPA(i-13:0/0:0) + Isoeicosanoyl-CoA => Coenzyme A + PA(i-13:0/i-20:0); catalysed by 1-acyl-sn-glycerol-3-phosphate acyltransferase epsilon (AGPAT5)
4. Cytidine triphosphate + PA(i-13:0/i-20:0) => CDP-DG(i-13:0/i-20:0) + Pyrophosphate; catalysed by Phosphatidate cytidylyltransferase 2 (CDS2); EC 2.7.7.41
5. CDP-DG(i-13:0/i-20:0) + Glycerol 3-phosphate => Cytidine monophosphate + PGP(i-13:0/i-20:0); catalysed by CDP-diacylglycerol--glycerol-3-phosphate 3-phosphatidyltransferase, mitochondrial (PGS1); EC 2.7.8.5
6. Water + PGP(i-13:0/i-20:0) => PG(i-13:0/i-20:0) + Phosphate; catalysed by Phosphatidylglycerophosphatase and protein-tyrosine phosphatase 1 (PTPMT1)
7. CDP-DG(i-17:0/i-16:0) + PG(i-13:0/i-20:0) => Cytidine monophosphate + CL(i-13:0/i-20:0/i-17:0/i-16:0); catalysed by Cardiolipin synthase (CRLS1)

Linked pathways:
Glycolysis via Dihydroxyacetone phosphate

Proteins:
Phosphatidate cytidylyltransferase 2 (CDS2, O95674); Cardiolipin synthase (CRLS1, Q9UJA2); CDP-diacylglycerol--glycerol-3-phosphate 3-phosphatidyltransferase, mitochondrial (PGS1, Q32NB8); Glycerol-3-phosphate acyltransferase 1, mitochondrial (GPAM, Q9HCL2); Glycerol-3-phosphate dehydrogenase [NAD(+)], cytoplasmic (GPD1, P21695); Phosphatidylglycerophosphatase and protein-tyrosine phosphatase 1 (PTPMT1, Q8WUK0); 1-acyl-sn-glycerol-3-phosphate acyltransferase epsilon (AGPAT5, Q9NUQ2)

Metabolites:
CDP-DG(i-13:0/i-20:0); CDP-DG(i-17:0/i-16:0); CL(i-13:0/i-20:0/i-17:0/i-16:0); Coenzyme A; Cytidine monophosphate; Cytidine triphosphate; Dihydroxyacetone phosphate; Glycerol 3-phosphate; Hydrogen Ion; Isoeicosanoyl-CoA; Isotridecanoyl-CoA; LPA(i-13:0/0:0); NAD; NADH; PA(i-13:0/i-20:0); PG(i-13:0/i-20:0); PGP(i-13:0/i-20:0); Phosphate; Pyrophosphate; Water

Summary:
Cardiolipin (CL) is an important component of the inner mitochondrial membrane where it constitutes about 20% of the total lipid composition. It is essential for the optimal function of numerous enzymes that are involved in mitochondrial energy metabolism. (Wikipedia) Cardiolipin biosynthesis occurs mainly in the mitochondria, but there also exists an alternative synthesis route for CDP-diacylglycerol that takes place in the endoplasmic reticulum. This second route may supplement this pathway. All membrane-localized enzymes are coloured dark green in the image. First, dihydroxyacetone phosphate (or glycerone phosphate) from glycolysis is used by the cytosolic enzyme glycerol-3-phosphate dehydrogenase [NAD(+)] to synthesize sn-glycerol 3-phosphate. Second, the mitochondrial outer membrane enzyme glycerol-3-phosphate acyltransferase esterifies an acyl-group to the sn-1 position of sn-glycerol 3-phosphate to form 1-acyl-sn-glycerol 3-phosphate (lysophosphatidic acid or LPA). Third, the enzyme 1-acyl-sn-glycerol-3-phosphate acyltransferase converts LPA into phosphatidic acid (PA or 1,2-diacyl-sn-glycerol 3-phosphate) by esterifying an acyl-group to the sn-2 position of the glycerol backbone. PA is then transferred to the inner mitochondrial membrane to continue cardiolipin synthesis. Fourth, magnesium-dependent phosphatidate cytidylyltransferase catalyzes the conversion of PA into CDP-diacylglycerol. Fifth, CDP-diacylglycerol--glycerol-3-phosphate 3-phosphatidyltransferase synthesizes phosphatidylglycerophosphate (PGP). Sixth, phosphatidylglycerophosphatase and protein-tyrosine phosphatase dephosphorylates PGP to form phosphatidylglycerol (PG). Last, cardiolipin synthase catalyzes the synthesis of cardiolipin by transferring a phosphatidyl group from a second CDP-diacylglycerol to PG. It requires a divalent metal cation cofactor. Newly synthesized cardiolipins undergo remodeling, a process carried out by the enzyme tafazzin. A mutated tafazzin gene disrupts this post-synthetic remodeling and causes Barth syndrome (BTHS), an X-linked human disease (PMID: 16973164). BTHS patients seem to lack acyl specificity and consequently, many potential cardiolipin species can exist (PMID: 16226238).

References:
PMID 16678169, PMID 21173190, PMID 22409430, PMID 18238778, PMID 16460752, PMID 24549054, PMID 7772607, PMID 14702039, PMID 17974005